A KEGG organism pathway
Organism: Acidithiobacillus ferridurans (Prokaryotes > Bacteria > other Pseudomonadota > Acidithiobacillus) (part 2 of 2)
Projected from a reference pathway through KEGG orthologs, so not all of it need apply to this organism.

Further reactions
* 2-Oxoglutarate <=> Succinyl-CoA. 2-Oxoglutarate + CoA + NAD+ <=> Succinyl-CoA + CO2 + NADH + H+ (R08549, EC 1.2.1.105). Catalysed by dihydrolipoyl dehydrogenase: AFERRID_10150, AFERRID_21760, AFERRID_28620.
* L-Glutamate <=> 4-Aminobutanoate. L-Glutamate <=> 4-Aminobutanoate + CO2 (R00261, EC 4.1.1.15). Catalysed by glutamate decarboxylase: AFERRID_01060.
* L-Glutamate <=> L-Glutamyl-tRNA(Glu). tRNA(Glu) + L-Glutamate + ATP <=> L-Glutamyl-tRNA(Glu) + Diphosphate + AMP (R05578, EC 6.1.1.17). Catalysed by glutamyl-tRNA synthetase: AFERRID_16530.
* (S)-4-Amino-5-oxopentanoate <=> 5-Aminolevulinate. 5-Aminolevulinate <=> (S)-4-Amino-5-oxopentanoate (R02272, EC 5.4.3.8). Catalysed by glutamate-1-semialdehyde 2,1-aminomutase: AFERRID_14840.
* 5-Aminolevulinate <=> Porphobilinogen. 2 5-Aminolevulinate <=> Porphobilinogen + 2 H2O (R00036, EC 4.2.1.24). Catalysed by porphobilinogen synthase: AFERRID_14890.
* Porphobilinogen <=> Hydroxymethylbilane. 4 Porphobilinogen + H2O <=> Hydroxymethylbilane + 4 Ammonia (R00084, EC 2.5.1.61). Catalysed by hydroxymethylbilane synthase: AFERRID_14870.
* Uroporphyrinogen III <=> Precorrin 2. 2 S-Adenosyl-L-methionine + Uroporphyrinogen III <=> 2 S-Adenosyl-L-homocysteine + Precorrin 2 (R03194, EC 2.1.1.107). Catalysed by uroporphyrin-III C-methyltransferase: AFERRID_14160, AFERRID_20920.
* 3-Phospho-D-glycerate <=> 3-Phosphonooxypyruvate. 3-Phospho-D-glycerate + NAD+ <=> 3-Phosphonooxypyruvate + NADH + H+ (R01513, EC 1.1.1.95). Catalysed by D-3-phosphoglycerate dehydrogenase / 2-oxoglutarate reductase: AFERRID_21180.
* D-Fructose 6-phosphate <=> D-Erythrose 4-phosphate. D-Fructose 6-phosphate + Orthophosphate <=> Acetyl phosphate + D-Erythrose 4-phosphate + H2O (R00761, EC 4.1.2.22). Catalysed by xylulose-5-phosphate/fructose-6-phosphate phosphoketolase: AFERRID_00550.
* D-Ribose 5-phosphate <=> 5-Phospho-alpha-D-ribose 1-diphosphate. ATP + D-Ribose 5-phosphate <=> AMP + 5-Phospho-alpha-D-ribose 1-diphosphate (R01049, EC 2.7.6.1). Catalysed by ribose-phosphate pyrophosphokinase: AFERRID_07160.
* L-Serine <=> O-Acetyl-L-serine. L-Serine + Acetyl-CoA <=> O-Acetyl-L-serine + CoA (R00586, EC 2.3.1.30). Catalysed by serine O-acetyltransferase: AFERRID_19110, AFERRID_23250.
* L-Serine <=> 5,10-Methylenetetrahydromethanopterin. L-Serine + 5,6,7,8-Tetrahydromethanopterin <=> 5,10-Methylenetetrahydromethanopterin + Glycine + H2O (R09099, EC 2.1.2.1). Catalysed by glycine hydroxymethyltransferase: AFERRID_11040.
* 2-Phospho-D-glycerate <=> 3-Phospho-D-glycerate (R01518, EC 5.4.2.12). Catalysed by 2,3-bisphosphoglycerate-independent phosphoglycerate mutase: AFERRID_17550, AFERRID_27840.
* alpha-D-Glucose 6-phosphate <=> beta-D-Fructose 6-phosphate (R02740, EC 5.3.1.9). Catalysed by glucose-6-phosphate isomerase: AFERRID_08720.
* 3-Fumarylpyruvate <=> Fumarate + Pyruvate. 3-Fumarylpyruvate + H2O <=> Fumarate + Pyruvate (R01085, EC 3.7.1.20). Catalysed by fumarylpyruvate hydrolase: AFERRID_22950.
* 4-Hydroxybenzoate <=> Phenol. 4-Hydroxybenzoate <=> Phenol + CO2 (R01238, EC 4.1.1.61). Catalysed by flavin prenyltransferase: AFERRID_18860.
* 2,3-Dihydroxytoluene <=> 2-Hydroxy-6-keto-2,4-heptadienoate. 2,3-Dihydroxytoluene + Oxygen <=> 2-Hydroxy-6-keto-2,4-heptadienoate (R04089, EC 1.13.11.2). Catalysed by catechol 2,3-dioxygenase: AFERRID_22090.
* Formaldehyde <=> S-(Hydroxymethyl)glutathione. Glutathione + Formaldehyde <=> S-(Hydroxymethyl)glutathione (R06982, EC 4.4.1.22). Catalysed by S-(hydroxymethyl)glutathione synthase: AFERRID_19300.
* S-(Hydroxymethyl)glutathione <=> S-Formylglutathione. S-(Hydroxymethyl)glutathione + NAD+ <=> S-Formylglutathione + NADH + H+ (R06983, EC 1.1.1.284). Catalysed by S-(hydroxymethyl)glutathione dehydrogenase / alcohol dehydrogenase: AFERRID_19310, AFERRID_27350.
* S-Formylglutathione <=> Formate. S-Formylglutathione + H2O <=> Formate + Glutathione (R00527, EC 3.1.2.12). Catalysed by S-formylglutathione hydrolase: AFERRID_19320, AFERRID_27340.
* Toluene <=> 3-Cresol. Toluene + Oxygen + NADPH + H+ <=> 3-Cresol + NADP+ + H2O (R03562, EC 1.14.13.-). Catalysed by toluene monooxygenase system ferredoxin subunit: AFERRID_23190.
* Toluene <=> 4-Cresol. Toluene + NADH + H+ + Oxygen <=> 4-Cresol + NAD+ + H2O (R05666, EC 1.14.13.236). Catalysed by toluene monooxygenase system ferredoxin subunit: AFERRID_23190.
* L-Aspartate 4-semialdehyde <=> (2S,4S)-4-Hydroxy-2,3,4,5-tetrahydrodipicolinate. L-Aspartate 4-semialdehyde + Pyruvate <=> (2S,4S)-4-Hydroxy-2,3,4,5-tetrahydrodipicolinate + H2O (R10147, EC 4.3.3.7). Catalysed by 4-hydroxy-tetrahydrodipicolinate synthase: AFERRID_04300.
* Xanthine <=> Urate. Xanthine + NAD+ + H2O <=> Urate + NADH + H+ (R02103, EC 1.17.1.4). Catalysed by xanthine dehydrogenase YagR molybdenum-binding subunit: AFERRID_07450; xanthine dehydrogenase YagS FAD-binding subunit: AFERRID_07440; xanthine dehydrogenase FAD-binding subunit: AFERRID_20090; xanthine dehydrogenase YagT iron-sulfur-binding subunit: AFERRID_07460.
* Ammonia <=> L-Glutamine. ATP + L-Glutamate + Ammonia <=> ADP + Orthophosphate + L-Glutamine (R00253, EC 6.3.1.2). Catalysed by glutamine synthetase: AFERRID_17010.
* O-Succinyl-L-homoserine + Hydrogen sulfide <=> L-Homocysteine + Succinate (R01288, EC 2.5.1.-). Catalysed by O-succinylhomoserine sulfhydrylase: AFERRID_02100.
* Hydrogen sulfide <=> Polysulfide. n Hydrogen sulfide + n Quinone <=> Polysulfide + n Hydroquinone (R10152, EC 1.8.5.4). Catalysed by sulfide:quinone oxidoreductase: AFERRID_00190, AFERRID_05600, AFERRID_11380, AFERRID_14070, AFERRID_27630.
* Nitrogen <=> Ammonia. 16 ATP + Nitrogen + 8 Reduced ferredoxin + 8 H+ + 16 H2O <=> 16 Orthophosphate + 16 ADP + 8 Oxidized ferredoxin + 2 Ammonia + Hydrogen (R05185, EC 1.18.6.1). Catalysed by nitrogenase molybdenum-iron protein alpha chain: AFERRID_23410; nitrogenase iron protein NifH: AFERRID_23420; nitrogenase molybdenum-iron protein beta chain: AFERRID_23400.
* D-Glucose 1-phosphate <=> UDP-glucose. UTP + D-Glucose 1-phosphate <=> Diphosphate + UDP-glucose (R00289, EC 2.7.7.9). Catalysed by UTP--glucose-1-phosphate uridylyltransferase: AFERRID_07300, AFERRID_16810.
* UDP-glucose <=> UDP-glucuronate. UDP-glucose + H2O + 2 NAD+ <=> UDP-glucuronate + 2 NADH + 2 H+ (R00286, EC 1.1.1.22). Catalysed by UDPglucose 6-dehydrogenase: AFERRID_18500, AFERRID_22330.
* O-Phospho-L-serine <=> L-Serine. O-Phospho-L-serine + H2O <=> L-Serine + Orthophosphate (R00582, EC 3.1.3.3). Catalysed by phosphoserine phosphatase: AFERRID_10390.
* (R)-Lactate <=> Pyruvate. (R)-Lactate + NAD+ <=> Pyruvate + NADH + H+ (R00704, EC 1.1.1.28). Catalysed by D-lactate dehydrogenase: AFERRID_16070.
* Ethanol <=> Acetaldehyde. Ethanol + NADP+ <=> Acetaldehyde + NADPH + H+ (R00746, EC 1.1.1.2). Catalysed by alcohol dehydrogenase (NADP+): AFERRID_20810.
* Ethanol <=> Acetaldehyde. Ethanol + NAD+ <=> Acetaldehyde + NADH + H+ (R00754, EC 1.1.1.1). Catalysed by S-(hydroxymethyl)glutathione dehydrogenase / alcohol dehydrogenase: AFERRID_19310, AFERRID_27350; alcohol dehydrogenase, propanol-preferring: AFERRID_02290.
* D-Fructose 1-phosphate <=> Glycerone phosphate. D-Fructose 1-phosphate <=> Glycerone phosphate + D-Glyceraldehyde (R02568, EC 4.1.2.13). Catalysed by fructose-bisphosphate aldolase, class II: AFERRID_15420, AFERRID_24640; fructose-bisphosphate aldolase / 6-deoxy-5-ketofructose 1-phosphate synthase: AFERRID_27730.
* beta-D-Glucose <=> D-Glucono-1,5-lactone. beta-D-Glucose + NAD+ <=> D-Glucono-1,5-lactone + NADH + H+ (R01520, EC 1.1.1.47). Catalysed by glucose 1-dehydrogenase: AFERRID_00840, AFERRID_29480.
* beta-D-Glucose <=> D-Glucono-1,5-lactone. beta-D-Glucose + NADP+ <=> D-Glucono-1,5-lactone + NADPH + H+ (R01521, EC 1.1.1.47). Catalysed by glucose 1-dehydrogenase: AFERRID_00840, AFERRID_29480.
* beta-D-Glucose <=> beta-D-Glucose 6-phosphate. ATP + beta-D-Glucose <=> ADP + beta-D-Glucose 6-phosphate (R01600, EC 2.7.1.2). Catalysed by glucokinase: AFERRID_07920.
* beta-D-Glucose <=> beta-D-Glucose 6-phosphate. Polyphosphate + beta-D-Glucose <=> Polyphosphate + beta-D-Glucose 6-phosphate (R02187, EC 2.7.1.63). Catalysed by polyphosphate glucokinase: AFERRID_00660.
* alpha-D-Glucose <=> alpha-D-Glucose 6-phosphate. ATP + alpha-D-Glucose <=> ADP + alpha-D-Glucose 6-phosphate (R01786, EC 2.7.1.2). Catalysed by glucokinase: AFERRID_07920.
* alpha-D-Glucose <=> alpha-D-Glucose 6-phosphate. Polyphosphate + alpha-D-Glucose <=> Polyphosphate + alpha-D-Glucose 6-phosphate (R02189, EC 2.7.1.63). Catalysed by polyphosphate glucokinase: AFERRID_00660.
* D-Glucose 1-phosphate <=> alpha-D-Glucose 6-phosphate (R00959, EC 5.4.2.2). Catalysed by phosphoglucomutase: AFERRID_03990.
* Pyridoxamine <=> Pyridoxal. Pyridoxamine + H2O + Oxygen <=> Pyridoxal + Ammonia + Hydrogen peroxide (R01710, EC 1.4.3.5). Catalysed by pyridoxamine 5'-phosphate oxidase: AFERRID_18600.
* Pyridoxine <=> Pyridoxal. Pyridoxine + Oxygen <=> Pyridoxal + Hydrogen peroxide (R01711, EC 1.4.3.5). Catalysed by pyridoxamine 5'-phosphate oxidase: AFERRID_18600.
* L-Homoserine <=> O-Phospho-L-homoserine. ATP + L-Homoserine <=> ADP + O-Phospho-L-homoserine (R01771, EC 2.7.1.39). Catalysed by homoserine kinase type II: AFERRID_16170.
* O-Phospho-L-homoserine <=> L-Threonine. O-Phospho-L-homoserine + H2O <=> L-Threonine + Orthophosphate (R01466, EC 4.2.3.1). Catalysed by threonine synthase: AFERRID_17100.
* L-Homoserine <=> L-Aspartate 4-semialdehyde. L-Homoserine + NAD+ <=> L-Aspartate 4-semialdehyde + NADH + H+ (R01773, EC 1.1.1.3). Catalysed by homoserine dehydrogenase: AFERRID_17090.
* L-Homoserine <=> L-Aspartate 4-semialdehyde. L-Homoserine + NADP+ <=> L-Aspartate 4-semialdehyde + NADPH + H+ (R01775, EC 1.1.1.3). Catalysed by homoserine dehydrogenase: AFERRID_17090.
* L-Homoserine <=> O-Succinyl-L-homoserine. Succinyl-CoA + L-Homoserine <=> CoA + O-Succinyl-L-homoserine (R01777, EC 2.3.1.46). Catalysed by homoserine O-acetyltransferase/O-succinyltransferase: AFERRID_11060.
* N-Succinyl-LL-2,6-diaminoheptanedioate <=> LL-2,6-Diaminoheptanedioate. N-Succinyl-LL-2,6-diaminoheptanedioate + H2O <=> Succinate + LL-2,6-Diaminoheptanedioate (R02734, EC 3.5.1.18). Catalysed by succinyl-diaminopimelate desuccinylase: AFERRID_27880.
* LL-2,6-Diaminoheptanedioate <=> meso-2,6-Diaminoheptanedioate (R02735, EC 5.1.1.7). Catalysed by diaminopimelate epimerase: AFERRID_06950.
* meso-2,6-Diaminoheptanedioate <=> L-Lysine. meso-2,6-Diaminoheptanedioate <=> L-Lysine + CO2 (R00451, EC 4.1.1.20). Catalysed by diaminopimelate decarboxylase: AFERRID_15080.
* 2-Carboxy-2,5-dihydro-5-oxofuran-2-acetate <=> 2-Oxo-2,3-dihydrofuran-5-acetate. 2-Carboxy-2,5-dihydro-5-oxofuran-2-acetate <=> 2-Oxo-2,3-dihydrofuran-5-acetate + CO2 (R03470, EC 4.1.1.44). Catalysed by 4-carboxymuconolactone decarboxylase: AFERRID_06010, AFERRID_27290.
* 2,3,4,5-Tetrahydrodipicolinate <=> (2S,4S)-4-Hydroxy-2,3,4,5-tetrahydrodipicolinate. 2,3,4,5-Tetrahydrodipicolinate + NAD+ + H2O <=> (2S,4S)-4-Hydroxy-2,3,4,5-tetrahydrodipicolinate + NADH + H+ (R04198, EC 1.17.1.8). Catalysed by 4-hydroxy-tetrahydrodipicolinate reductase: AFERRID_06240.
* 2,3,4,5-Tetrahydrodipicolinate <=> (2S,4S)-4-Hydroxy-2,3,4,5-tetrahydrodipicolinate. 2,3,4,5-Tetrahydrodipicolinate + NADP+ + H2O <=> (2S,4S)-4-Hydroxy-2,3,4,5-tetrahydrodipicolinate + NADPH + H+ (R04199, EC 1.17.1.8). Catalysed by 4-hydroxy-tetrahydrodipicolinate reductase: AFERRID_06240.
* Protoanemonin <=> cis-Acetylacrylate. Protoanemonin + H2O <=> cis-Acetylacrylate (R05510, EC 3.1.1.45). Catalysed by carboxymethylenebutenolidase: AFERRID_03270.
* 2,3,4,5-Tetrahydrodipicolinate <=> N-Succinyl-2-L-amino-6-oxoheptanedioate. Succinyl-CoA + 2,3,4,5-Tetrahydrodipicolinate + H2O <=> CoA + N-Succinyl-2-L-amino-6-oxoheptanedioate (R04365, EC 2.3.1.117). Catalysed by 2,3,4,5-tetrahydropyridine-2,6-dicarboxylate N-succinyltransferase: AFERRID_27890.
* N-Succinyl-LL-2,6-diaminoheptanedioate <=> N-Succinyl-2-L-amino-6-oxoheptanedioate. N-Succinyl-LL-2,6-diaminoheptanedioate + 2-Oxoglutarate <=> N-Succinyl-2-L-amino-6-oxoheptanedioate + L-Glutamate (R04475, EC 2.6.1.17). Catalysed by acetylornithine/N-succinyldiaminopimelate aminotransferase: AFERRID_16430; N-succinyldiaminopimelate aminotransferase: AFERRID_27900.
* cis-4-Carboxymethylenebut-2-en-4-olide <=> 2-Maleylacetate. cis-4-Carboxymethylenebut-2-en-4-olide + H2O <=> 2-Maleylacetate (R03893, EC 3.1.1.45). Catalysed by carboxymethylenebutenolidase: AFERRID_03270.
* 3-Sulfocatechol <=> 2-Hydroxymuconate. 3-Sulfocatechol + Oxygen + H2O <=> 2-Hydroxymuconate + Sulfite (R07795, EC 1.13.11.2). Catalysed by catechol 2,3-dioxygenase: AFERRID_22090.
* trans-3-Chloro-2-propene-1-ol <=> trans-3-Chloroallyl aldehyde. trans-3-Chloro-2-propene-1-ol + NAD+ <=> trans-3-Chloroallyl aldehyde + NADH + H+ (R05233, EC 1.1.1.1). Catalysed by S-(hydroxymethyl)glutathione dehydrogenase / alcohol dehydrogenase: AFERRID_19310, AFERRID_27350; alcohol dehydrogenase, propanol-preferring: AFERRID_02290.
* cis-3-Chloro-2-propene-1-ol <=> cis-3-Chloroallyl aldehyde. cis-3-Chloro-2-propene-1-ol + NAD+ <=> cis-3-Chloroallyl aldehyde + NADH + H+ (R05234, EC 1.1.1.1). Catalysed by S-(hydroxymethyl)glutathione dehydrogenase / alcohol dehydrogenase: AFERRID_19310, AFERRID_27350; alcohol dehydrogenase, propanol-preferring: AFERRID_02290.
* 3-Vinylcatechol <=> 2-Hydroxy-6-oxoocta-2,4,7-trienoate. 3-Vinylcatechol + Oxygen <=> 2-Hydroxy-6-oxoocta-2,4,7-trienoate (R05404, EC 1.13.11.2). Catalysed by catechol 2,3-dioxygenase: AFERRID_22090.
* Phenylpropanoate <=> cis-3-(Carboxy-ethyl)-3,5-cyclo-hexadiene-1,2-diol. Phenylpropanoate + Oxygen + NADH + H+ <=> cis-3-(Carboxy-ethyl)-3,5-cyclo-hexadiene-1,2-diol + NAD+ (R06782, EC 1.14.12.19). Catalysed by 3-phenylpropionate/trans-cinnamate dioxygenase ferredoxin reductase component: AFERRID_21020.
* 4-Chlorocatechol <=> 5-Chloro-2-hydroxymuconic semialdehyde. 4-Chlorocatechol + Oxygen <=> 5-Chloro-2-hydroxymuconic semialdehyde (R05406, EC 1.13.11.2). Catalysed by catechol 2,3-dioxygenase: AFERRID_22090.
* cis-2-Chloro-4-carboxymethylenebut-2-en-1,4-olide <=> 2-Chloromaleylacetate. cis-2-Chloro-4-carboxymethylenebut-2-en-1,4-olide + H2O <=> 2-Chloromaleylacetate (R05511, EC 3.1.1.45). Catalysed by carboxymethylenebutenolidase: AFERRID_03270.
* trans-4-Carboxymethylenebut-2-en-4-olide <=> 2-Maleylacetate. trans-4-Carboxymethylenebut-2-en-4-olide + H2O <=> 2-Maleylacetate (R06838, EC 3.1.1.45). Catalysed by carboxymethylenebutenolidase: AFERRID_03270.
* Cyanuric acid <=> 1-Carboxybiuret. Cyanuric acid + H2O <=> 1-Carboxybiuret (R12332, EC 3.5.2.15). Catalysed by cyanuric acid amidohydrolase: AFERRID_20110.
* 1-Carboxybiuret <=> Urea-1,3-dicarboxylate. 1-Carboxybiuret + H2O <=> Urea-1,3-dicarboxylate + Ammonia (R12333, EC 3.5.1.131). Catalysed by 1-carboxybiuret hydrolase: AFERRID_20140.
* N-Cyclohexylformamide <=> Cyclohexyl isocyanide. N-Cyclohexylformamide <=> Cyclohexyl isocyanide + H2O (R05771, EC 4.2.1.103). Catalysed by cyclohexyl-isocyanide hydratase: AFERRID_06090.
* 2,5-Dichloro-carboxymethylenebut-2-en-4-olide <=> 2,5-Dichloro-4-oxohex-2-enedioate. 2,5-Dichloro-carboxymethylenebut-2-en-4-olide + H2O <=> 2,5-Dichloro-4-oxohex-2-enedioate (R06835, EC 3.1.1.45). Catalysed by carboxymethylenebutenolidase: AFERRID_03270.
* 1-Hydroxymethylnaphthalene <=> 1-Naphthaldehyde. 1-Hydroxymethylnaphthalene + NAD+ <=> 1-Naphthaldehyde + NADH + H+ (R06917, EC 1.1.1.1). Catalysed by S-(hydroxymethyl)glutathione dehydrogenase / alcohol dehydrogenase: AFERRID_19310, AFERRID_27350; alcohol dehydrogenase, propanol-preferring: AFERRID_02290.
* (2-Naphthyl)methanol <=> 2-Naphthaldehyde. (2-Naphthyl)methanol + NAD+ <=> 2-Naphthaldehyde + NADH + H+ (R06927, EC 1.1.1.1). Catalysed by S-(hydroxymethyl)glutathione dehydrogenase / alcohol dehydrogenase: AFERRID_19310, AFERRID_27350; alcohol dehydrogenase, propanol-preferring: AFERRID_02290.
* Trinitrotoluene <=> 4-Hydroxylamino-2,6-dinitrotoluene. Trinitrotoluene + 2 NADPH + 2 H+ <=> 4-Hydroxylamino-2,6-dinitrotoluene + 2 NADP+ + H2O (R08014, EC 1.-.-.-). Catalysed by N-ethylmaleimide reductase: AFERRID_12630, AFERRID_27180.
* 2,4-Diamino-6-nitrotoluene <=> 2,4-Diamino-6-hydroxylaminotoluene (R08034, EC 1.12.99.6). Catalysed by hydrogenase large subunit: AFERRID_15010; hydrogenase small subunit: AFERRID_15040; uptake hydrogenase small subunit: AFERRID_19350; uptake hydrogenase large subunit: AFERRID_19360.
* Trinitrotoluene <=> 4-Hydroxylamino-2,6-dinitrotoluene. Trinitrotoluene + 2 NADH + 2 H+ <=> 4-Hydroxylamino-2,6-dinitrotoluene + 2 NAD+ + H2O (R08017, EC 1.-.-.-). Catalysed by N-ethylmaleimide reductase: AFERRID_12630, AFERRID_27180.
* Trinitrotoluene <=> 2-Hydroxylamino-4,6-dinitrotoluene. Trinitrotoluene + 2 NADH + 2 H+ <=> 2-Hydroxylamino-4,6-dinitrotoluene + 2 NAD+ + H2O (R08042, EC 1.-.-.-). Catalysed by N-ethylmaleimide reductase: AFERRID_12630, AFERRID_27180.
* 5-Fluoromuconolactone <=> 2-Maleylacetate. 5-Fluoromuconolactone + H2O <=> 2-Maleylacetate + Hydrofluoric acid (R08120, EC 3.1.1.45). Catalysed by carboxymethylenebutenolidase: AFERRID_03270.
* 4-Fluoromuconolactone <=> 2-Maleylacetate. 4-Fluoromuconolactone + H2O <=> 2-Maleylacetate + Hydrofluoric acid (R08121, EC 3.1.1.45). Catalysed by carboxymethylenebutenolidase: AFERRID_03270.
* 2,3,5-Trichlorodienelactone <=> 2,3,5-Trichloromaleylacetate. 2,3,5-Trichlorodienelactone + H2O <=> 2,3,5-Trichloromaleylacetate (R09136, EC 3.1.1.45). Catalysed by carboxymethylenebutenolidase: AFERRID_03270.
* 3-Chloro-2-methyldienelactone <=> 3-Chloro-2-methylmaleylacetate. 3-Chloro-2-methyldienelactone + H2O <=> 3-Chloro-2-methylmaleylacetate (R09220, EC 3.1.1.45). Catalysed by carboxymethylenebutenolidase: AFERRID_03270.
* 2-Chloro-5-methyl-cis-dienelactone <=> 2-Chloro-5-methylmaleylacetate. 2-Chloro-5-methyl-cis-dienelactone + H2O <=> 2-Chloro-5-methylmaleylacetate (R09222, EC 3.1.1.45). Catalysed by carboxymethylenebutenolidase: AFERRID_03270.
* Methanesulfonic acid <=> Sulfite. Methanesulfonic acid + NADH + H+ + Oxygen <=> Formaldehyde + NAD+ + Sulfite + H2O (R09513, EC 1.14.13.111). Catalysed by toluene monooxygenase system ferredoxin subunit: AFERRID_23190.

Other genes on the map
* AFERRID_19180: 2Fe-2S ferredoxin [K04755]
* AFERRID_23590: 2Fe-2S ferredoxin [K04755]

This pathway is Microbial metabolism in diverse environments - Acidithiobacillus ferridurans.
KEGG pathway afj01120

Modules complete in this genome
* Pentose phosphate pathway, oxidative phase, glucose-6P => ribulose-5P (M00006)
* Pentose phosphate pathway, non-oxidative phase, fructose-6P => ribose-5P (M00007)
* Assimilatory nitrate reduction, nitrate => ammonia (M00531)
* CAM (Crassulacean acid metabolism), dark (M00168)
* Nitrogen fixation, nitrogen => ammonia (M00175)
* Sulfur oxidation, tetrathionate intermediate (S4I) pathway, thiosulfate => sulfur + sulfate + thiosulfate (M00984)

Related pathways
* Glycolysis / Gluconeogenesis; Citrate cycle (TCA cycle); Pentose phosphate pathway; Fructose and mannose metabolism; Ascorbate and aldarate metabolism; Purine metabolism; Glycine, serine and threonine metabolism; Lysine biosynthesis; Lysine degradation; Tyrosine metabolism; Phenylalanine metabolism; Chlorocyclohexane and chlorobenzene degradation; Benzoate degradation; Fluorobenzoate degradation; Inositol phosphate metabolism; Pyruvate metabolism; Xylene degradation; Toluene degradation; Chloroalkane and chloroalkene degradation; Naphthalene degradation; Aminobenzoate degradation; Glyoxylate and dicarboxylate metabolism; Nitrotoluene degradation; Methane metabolism; Carbon fixation by Calvin cycle; Other carbon fixation pathways; Vitamin B6 metabolism; Nicotinate and nicotinamide metabolism; Atrazine degradation; Nitrogen metabolism; Sulfur metabolism
